Methionine and cysteine metabolism in Bacteroides sp 3 1 40A
Subsystem of AGORA2 Bacteroides sp 3 1 40A, a genome-scale metabolic model of Bacteroides sp 3 1 40A, version 2.01. It holds 15 reactions and 19 genes.

reaction | equation | compartment | EC | gene rule | PMID
S-adenosylhomocysteine nucleosidase reversible | S-Adenosyl-L-homocysteine + H2O <-> Adenine + S-Ribosyl-L-homocysteine | cytosol | 3.2.2.9 | 469593.3.peg.85 | -
S-ribosylhomocysteine cleavage enzyme | S-Ribosyl-L-homocysteine -> 4,5-dihydroxy-2,3-pentanedione + L-homocysteine | cytosol | 4.4.1.21 | 469593.3.peg.84 | -
O-Acetyl-L-homoserine acetate-lyase | O-Acetyl-L-homoserine + Reduced thioredoxin + thiosulfate(2-) <-> Acetate + H+ + L-homocysteine + Sulfite + Oxidized thioredoxin | cytosol | 2.5.1.49 | 469593.3.peg.213 or 469593.3.peg.3053 | -
cysteine synthase (Thiosulfate) | O-Acetyl-L-serine + Reduced thioredoxin + thiosulfate(2-) <-> Acetate + L-cysteine + H+ + Sulfite + Oxidized thioredoxin | cytosol | 2.5.1.47 | 469593.3.peg.2818 | -
L-methionine-S-oxide reductase, reversible | L-Methionine Sulfoxide + Reduced thioredoxin <-> H2O + L-methionine + Oxidized thioredoxin | cytosol | 1.8.4.13, 1.8.4.14 | 469593.3.peg.4113 | -
Methionine Adenosyltransferase | ATP + H2O + L-methionine -> S-Adenosyl-L-methionine + phosphate + Diphosphate | cytosol | 2.5.1.6 | 469593.3.peg.843 | -
Cystathionine Beta-Synthase | L-homocysteine + L-serine -> L-cystathionine + H2O | cytosol | 4.2.1.22 | 469593.3.2818_5.peg | -
cystathionine b-lyase | L-cystathionine + H2O -> L-homocysteine + Ammonium + Pyruvate | cytosol | 4.4.1.8 | 469593.3.4185_18.peg | -
Methionine Synthase | 5-Methyltetrahydrofolate + L-homocysteine -> H+ + L-methionine + 5,6,7,8-Tetrahydrofolate | cytosol | 2.1.1.13 | 469593.3.2323.peg or 469593.3.3108.peg | -
homoserine O-trans-acetylase | Acetyl-CoA + L-homoserine <-> O-Acetyl-L-homoserine + CoA | cytosol | 2.3.1.31 | 469593.3.4151.peg | -
O-acetylhomoserine (thiol)-lyase | O-Acetyl-L-homoserine + Hydrogen sulfide -> Acetate + H+ + L-homocysteine | cytosol | 2.5.1.49 | 469593.3.213.peg or 469593.3.3053.peg | -
Serine acetyltransferase (EC 2.3.1.30) | Acetyl-CoA + L-serine -> O-Acetyl-L-serine + CoA | cytosol | 2.3.1.30 | 469593.3.2479_4.peg or 469593.3.3481_4.peg or 469593.3.487_4.peg or 469593.3.952_1.peg | -
cysteine synthase | O-Acetyl-L-serine + Hydrogen sulfide -> Acetate + L-cysteine + H+ | cytosol | 2.5.1.47 | 469593.3.2818_5.peg | -
O-succinylhomoserine lyase (H2S), irreversible | Hydrogen sulfide + O-Succinyl-L-homoserine -> H+ + L-homocysteine + Succinate | cytosol | 4.2.99.9 | 469593.3.peg.213 or 469593.3.peg.3053 | -
L-Serine Ammonia-Lyase Ec:4.3.1.17 | L-serine -> Ammonium + Pyruvate | cytosol | 4.3.1.17 | 469593.3.peg.2522 | -